One subsystem of AGORA2 Escherichia coli NC101, a genome-scale metabolic model of Escherichia coli NC101, version 2.01: 7 reactions and 6 genes.

- CMP-N-acetyl-beta-neuraminate(2-) + alpha-N-acetylneuraminosyl-(2->3)-beta-D-galactosyl-(1->4)-beta-D-glucosylceramide(1-) <=> CMP + GD3 + H+ in the cytosol. CMP-N-acetylneuraminate:alpha-N-acetylneuraminyl-2,3-beta-D-galactoside alpha-2,8-N-acetylneuraminyltransferase, encoded by ECNC101_RS17815.
- alpha-N-Acetylneuraminyl-2,3-beta-D-galactosyl-R + CMP-N-acetyl-beta-neuraminate(2-) <=> alpha-N-Acetylneuraminyl-2,8-alpha-N-acetylneuraminyl-2,3-beta-D- galactosyl-R + CMP + H+ in the cytosol. CMP-N-acetylneuraminate:alpha-N-acetylneuraminyl-2,3-beta-D-galactoside alpha-2,8-N-acetylneuraminyltransferase, encoded by ECNC101_RS17815.
- N-acetylneuraminate + GT1b <=> GQ1 + H2O in the cytosol. Acylneuraminyl hydrolase, encoded by WP_000871488.1.
- N-acetylneuraminate + D-galactosyl-N-acylsphingosine + H+ <=> N-Acetylneuraminyl-Galactosylceramide + H2O in the cytosol. Acylneuraminyl hydrolase, encoded by WP_000871488.1.
- D-galactopyranose 1-phosphate + H2O <=> L-Galactose + phosphate in the cytosol. beta-L-galactose-1-phosphate phosphohydrolase, encoded by WP_001350296.1.
- ganglioside GM1 + H2O <=> N-Acetyl-D-galactosaminyl-1,4-beta-N-acetylneuraminyl-2,3-alpha-D- galactosyl-1,4-beta-D-glucosylceramide + D-Galactose in the cytosol. D-Galactosyl-N-acetyl-D-galactosaminyl-(N-acetylneuraminyl)-D- galactosyl-D-glucosylceramide galactohydrolase, encoded by ECNC101_RS17510.
- D-Galactosyl-1,4-beta-D-glucosyl-R + UDP-D-galactose(2-) <=> D-Galactosyl-1,3-beta-D-galactosyl-1,4-beta-D-glucosyl-R + H+ + UDP in the cytosol. UDP-alpha-D-galactose:D-galactosyl-(1->4)-beta-D-glucosyl-R 3-beta-galactosyltransferase, encoded by WP_000139678.1 or ECNC101_RS07670.

Subsystem: N-glycan degradation